iCHO2101 (LewisLabUCSD/iCHO3K): GLUTATHIONE METABOLISM
Organism: an organism or community that the file does not name
17 reactions and 17 genes.

- 2 Reduced glutathione + Hydrogen peroxide -> 2 H2O + Oxidized glutathione in the extracellular space. glutathione peroxidase (e) (EC 1.11.1.9), encoded by (100766810) or (100764638).
- H2O + Reduced glutathione <-> L-cysteinylglycine + L-glutamate(1-) in the extracellular space. gamma-glutamyltranspeptidase Glutathione metabolism EC:3.4.11.4, no gene assigned.
- L-cysteinylglycine + H2O -> L-cysteine + Glycine in the extracellular space. alanyl aminopeptidase (cys-gly) (e) (EC 3.4.11.1, 3.4.11.2, 3.4.11.23), encoded by 100751632.
- H2O + L-cysteinylglycine -> L-cysteine + Glycine in the cytosol. alanyl aminopeptidase (cys-gly) (EC 3.4.11.1, 3.4.11.2, 3.4.11.23), encoded by 100751632.
- ATP(4-) + L-glutamate(1-) + L-cysteine -> H+ + ADP(3-) + phosphate + gamma-L-Glutamyl-L-cysteine in the cytosol. Gamma-glutamylcysteine synthetase (EC 6.3.2.2), encoded by 100752019 and 100750530.
- ATP(4-) + Glycine + gamma-L-Glutamyl-L-cysteine -> H+ + ADP(3-) + phosphate + Reduced glutathione in the cytosol. glutathione synthetase (EC 6.3.2.3), encoded by 100753200.
- Hydrogen peroxide + 2 Reduced glutathione -> 2 H2O + Oxidized glutathione in the cytosol. glutathione peroxidase, encoded by (100751356) or (100771188) or (100765235) or (100756109) or (100766519) or (100775000).
- NAD(1-) + 2 Reduced glutathione <-> H+ + NADH(2-) + Oxidized glutathione in the cytosol. glutathione:NAD+ oxidoreductase Glutamate metabolism EC:1.8.1.7, no gene assigned.
- 2 Reduced glutathione + Glutaredoxin (oxidized) <-> Oxidized glutathione + Glutaredoxin (reduced) in the cytosol. BiGGRxn42, encoded by 100753389.
- L-alanine [cytosol] + Reduced glutathione [cytosol] -> L-cysteinylglycine [extracellular space] + 5-L-Glutamyl-L-alanine [extracellular space]. g-glutamyltransferase (e), encoded by 100763802.
- 5-L-Glutamyl-L-alanine [extracellular space] -> L-alanine [cytosol] + 5-oxoprolinate [cytosol]. gamma-glutamylcyclotransferase, encoded by 100774679.
- 2 H2O + ATP(4-) + 5-oxoprolinate -> H+ + ADP(3-) + phosphate + L-glutamate(1-) in the cytosol. 5-Oxoproline amidohydrolase (ATP-hydrolysing) (ir), encoded by 100752451.
- H2O [cytosol] + ATP(4-) [cytosol] + Reduced glutathione [cytosol] -> H+ [cytosol] + ADP(3-) [cytosol] + phosphate [cytosol] + Reduced glutathione [mitochondrion]. Glutathione transport into mitochondria, no gene assigned.
- 2 Reduced glutathione + Hydrogen peroxide -> 2 H2O + Oxidized glutathione in the mitochondrion. glutathione peroxidase, mitochondria (EC 1.11.1.9), encoded by 100765235.
- NAD(1-) + 2 Reduced glutathione <-> H+ + NADH(2-) + Oxidized glutathione in the mitochondrion. glutathione:NAD+ oxidoreductase Glutamate metabolism EC:1.8.1.7, encoded by 100757970.
- H2O + Reduced glutathione -> L-glutamate(1-) + L-cysteinylglycine in the cytosol. gamma-glutamyltranspeptidase Glutathione metabolism EC:3.4.11.4, no gene assigned.
- gamma-L-Glutamyl-L-cysteine -> L-cysteine + 5-oxoprolinate in the cytosol. (5-L-Glutamyl)-L-amino-acid 5-glutamyltransferase (cyclizing) Glutathione metabolism EC:2.3.2.4, no gene assigned.

Genes: 100751632, 100774679, 100751356, 100771188, 100765235, 100756109, 100766519, 100775000, 100766810, 100764638, 100752451, 100757970, 100752019, 100750530, 100753200, 100763802, 100753389